Generated by homology with MetaCyc database (JunGeng/Microbiota-D3): acetylene degradation
Organism: Dorea longicatena DSM 13814
3 reactions and 3 genes.

- acetate + ATP <-> acetyl phosphate + ADP in the system. acetate kinase (EC 2.7.2.1), encoded by NQ508_RS06545 [WP_006426679.1].
- acetyl-CoA + phosphate <-> acetyl phosphate + CoA in the system. phosphate acetyltransferase;phosphotransacetylase (EC 2.3.1.8), encoded by pta [WP_006426680.1].
- acetylene + H2O -> acetaldehyde in the system. acetylene hydratase (EC 4.2.1.112), encoded by NQ508_RS05695 [WP_006426858.1].

Genes: NQ508_RS06545, NQ508_RS05695, pta